HepG2 (SysBioChalmers/EnzymeConstrained_humanModels): Glycosylphosphatidylinositol (GPI)-anchor biosynthesis
Organism: an organism or community that the file does not name
31 reactions and 27 genes.

- dolichyl-phosphate + O-D-mannosylprotein <-> [protein]-L-serine + dolichyl-phosphate-D-mannose in the cytosol. HMR_8378 (EC 2.4.1.109), encoded by POMT2 or POMT1.
- PI pool + UDP-N-acetylglucosamine -> N-acetyl-D-glucosaminylphosphatidylinositol + UDP in the cytosol. HMR_8379 (EC 2.4.1.198), encoded by PIGQ or PIGH or PIGC or PYURF or PIGA or PIGP or PIGY.
- H2O + N-acetyl-D-glucosaminylphosphatidylinositol -> 6-(alpha-D-glucosaminyl)-1-phosphatidyl-1D-myo-inositol + acetate in the cytosol. HMR_8380 (EC 3.5.1.89), encoded by PIGL.
- 6-(alpha-D-glucosaminyl)-1-phosphatidyl-1D-myo-inositol + palmitoyl-CoA -> CoA + glucosaminyl-acylphosphatidylinositol in the cytosol. HMR_8381 (EC 2.3.-.-), encoded by ENSG00000184886.
- PI pool + UDP-N-acetylglucosamine -> N-acetyl-D-glucosaminylphosphatidylinositol + UDP in the endoplasmic reticulum. HMR_7185 (EC 2.4.1.198), encoded by PIGQ or PIGH or PIGC or PYURF or PIGA or PIGP or PIGY.
- H2O + N-acetyl-D-glucosaminylphosphatidylinositol -> 6-(alpha-D-glucosaminyl)-1-phosphatidyl-1D-myo-inositol + acetate in the endoplasmic reticulum. HMR_7186 (EC 3.5.1.89), encoded by PIGL.
- 6-(alpha-D-glucosaminyl)-1-phosphatidyl-1D-myo-inositol + H2O -> 6-(alpha-D-glucosaminyl)-1D-myo-inositol + phosphatidate-LD-TAG pool in the endoplasmic reticulum. HMR_7188 (EC 3.1.4.50), encoded by GPLD1.
- 6-(alpha-D-glucosaminyl)-1-phosphatidyl-1D-myo-inositol + palmitoyl-CoA -> CoA + glucosaminyl-acylphosphatidylinositol in the endoplasmic reticulum. HMR_7187 (EC 2.3.-.-), encoded by ENSG00000184886.
- dolichyl-phosphate-D-mannose + glucosaminyl-acylphosphatidylinositol -> dolichyl-phosphate + mgacpail heparan sulfate in the endoplasmic reticulum. HMR_8383 (EC 2.4.1.-), encoded by PIGM or PIGX.
- dolichyl-phosphate-D-mannose + mgacpail heparan sulfate -> dolichyl-phosphate + m2gacpail heparan sulfate in the endoplasmic reticulum. HMR_8384 (EC 2.4.1.-), encoded by PIGV.
- dolichyl-phosphate-D-mannose + m2gacpail heparan sulfate -> dolichyl-phosphate + m3gacpail heparan sulfate in the endoplasmic reticulum. HMR_8385 (EC 2.4.1.-), encoded by PIGB.
- m3gacpail heparan sulfate + PE-LD pool -> 1,2-diacylglycerol-LD-PE pool + em3gacpail heparan sulfate in the endoplasmic reticulum. HMR_8393, encoded by PIGF or PIGO or PIGG.
- em3gacpail heparan sulfate + PE-LD pool -> 1,2-diacylglycerol-LD-PE pool + emem2gacpail heparan sulfate in the endoplasmic reticulum. HMR 8395, encoded by PIGF or PIGG.
- emem2gacpail heparan sulfate + PE-LD pool -> 1,2-diacylglycerol-LD-PE pool + gpi heparan sulfate in the endoplasmic reticulum. HMR 8399 (EC 2.7.-.-), encoded by PIGN.
- glycophosphatidylinositol-(GPI)-anchored-protein-precursor + gpi heparan sulfate -> gpi_prot heparan sulfate + gpi_sig in the endoplasmic reticulum. HMR_8404, encoded by PIGS or PIGU or PIGT or PIGK or GPAA1.
- gpi_prot heparan sulfate + H2O -> dgpi_prot heparan sulfate + palmitate in the endoplasmic reticulum. HMR_8405 (EC 3.1.-.-), encoded by PGAP1.
- em3gacpail heparan sulfate + PE-LD pool -> 1,2-diacylglycerol-LD-PE pool + em2emgacpail heparan sulfate in the endoplasmic reticulum. HMR 8397 (EC 2.7.-.-), encoded by PIGN.
- dolichyl-phosphate-D-mannose + em2emgacpail heparan sulfate -> dolichyl-phosphate + mem2emgacpail heparan sulfate in the endoplasmic reticulum. HMR_8390 (EC 2.4.1.-), encoded by PIGZ.
- glycophosphatidylinositol-(GPI)-anchored-protein-precursor + mem2emgacpail heparan sulfate -> gpi_sig + mem2emgacpail_prot heparan sulfate in the endoplasmic reticulum. HMR_8407, encoded by PIGS or PIGU or PIGT or PIGK or GPAA1.
- em2emgacpail heparan sulfate + PE-LD pool -> 1,2-diacylglycerol-LD-PE pool + gpi heparan sulfate in the endoplasmic reticulum. HMR_8398, encoded by PIGF or PIGG.
- em2emgacpail heparan sulfate + glycophosphatidylinositol-(GPI)-anchored-protein-precursor -> em2emgacpail_prot heparan sulfate + gpi_sig in the endoplasmic reticulum. HMR_8402, encoded by PIGS or PIGU or PIGT or PIGK or GPAA1.
- em2emgacpail_prot heparan sulfate + H2O -> dem2emgacpail_prot heparan sulfate + palmitate in the endoplasmic reticulum. HMR_8403 (EC 3.1.-.-), encoded by PGAP1.
- m3gacpail heparan sulfate + PE-LD pool -> 1,2-diacylglycerol-LD-PE pool + m2emgacpail heparan sulfate in the endoplasmic reticulum. HMR_8394 (EC 2.7.-.-), encoded by PIGN.
- dolichyl-phosphate-D-mannose + m2emgacpail heparan sulfate -> dolichyl-phosphate + m3emgacpail heparan sulfate in the endoplasmic reticulum. HMR_8389 (EC 2.4.1.-), encoded by PIGZ.
- m3emgacpail heparan sulfate + PE-LD pool -> 1,2-diacylglycerol-LD-PE pool + mem2emgacpail heparan sulfate in the endoplasmic reticulum. HMR_8401, encoded by PIGF or PIGO or PIGG.
- m2emgacpail heparan sulfate + PE-LD pool -> 1,2-diacylglycerol-LD-PE pool + em2emgacpail heparan sulfate in the endoplasmic reticulum. HMR_8396, encoded by PIGF or PIGO or PIGG.
- glycophosphatidylinositol-(GPI)-anchored-protein-precursor + m3gacpail heparan sulfate -> gpi_sig + m3gacpail_prot heparan sulfate in the endoplasmic reticulum. HMR_8406, encoded by PIGS or PIGU or PIGT or PIGK or GPAA1.
- m2gacpail heparan sulfate + PE-LD pool -> 1,2-diacylglycerol-LD-PE pool + memgacpail heparan sulfate in the endoplasmic reticulum. HMR_8392 (EC 2.7.-.-), encoded by PIGN.
- dolichyl-phosphate-D-mannose + memgacpail heparan sulfate -> dolichyl-phosphate + m2emgacpail heparan sulfate in the endoplasmic reticulum. HMR_8388 (EC 2.4.1.-), encoded by PIGB.
- mgacpail heparan sulfate + PE-LD pool -> 1,2-diacylglycerol-LD-PE pool + emgacpail heparan sulfate in the endoplasmic reticulum. HMR_8391 (EC 2.7.-.-), encoded by PIGN.
- dolichyl-phosphate-D-mannose + emgacpail heparan sulfate -> dolichyl-phosphate + memgacpail heparan sulfate in the endoplasmic reticulum. HMR_8387 (EC 2.4.1.-), encoded by PIGV.